KBase model GCF_000007625.1: Vitamin B6 metabolism
Organism: Clostridium tetani E88
6 reactions and 3 genes.
The model file names no subsystems; reactions are grouped by the subsystem or pathway that their identifiers have in BiGG, VMH, KEGG or MetaCyc, so a group may be only a fragment of its pathway.

- H2O + NAD + D-Erythrose4-phosphate => NADH + 2 H+ + 4-Phosphoerythronate in the cytosol. D-erythrose 4-phosphate:NAD+ oxidoreductase (EC 1.2.1.72), encoded by gap.
- ATP + Pyridoxal <=> ADP + Pyridoxal phosphate + H+ in the cytosol. ATP:pyridoxal 5'-phosphotransferase (EC 2.7.1.35), encoded by CTC_RS02505.
- H2O + 4-(Phosphonooxy)-threonine => Phosphate + 4-Hydroxy-L-threonine in the cytosol. O-Phospho-4-hydroxy-L-threonine phospho-lyase (adding water) (EC 4.2.3.1), encoded by thrC and thrC.
- ATP + Pyridoxol <=> ADP + H+ + Pyridoxine phosphate in the cytosol. ATP:pyridoxine 5'-phosphotransferase (EC 2.7.1.-, 2.7.1.35), encoded by CTC_RS02505.
- ATP + PM <=> ADP + H+ + Pyridoxamine phosphate in the cytosol. ATP:pyridoxal 5'-phosphotransferase (EC 2.7.1.35), encoded by CTC_RS02505.
- L-Glutamine + Glyceraldehyde3-phosphate + D-Ribulose5-phosphate => 3 H2O + Phosphate + Pyridoxal phosphate + L-Glutamate + H+ in the cytosol. Pyridoxal 5-phosphate synthase, no gene assigned.